A KEGG organism pathway
Organism: Devosia sp. SD17-2 (Prokaryotes > Bacteria > Alphaproteobacteria > Devosia)
Genes are placed on KEGG's reference pathway by orthology. The organism may not use every step.
Only part of this genome's gene assignments is listed here.

[Reaction sequence 1]
1) L-Proline => (S)-1-Pyrroline-5-carboxylate. L-Proline + Quinone <=> (S)-1-Pyrroline-5-carboxylate + Hydroquinone (R01253, EC 1.5.5.2). Catalysed by RHH-type transcriptional regulator, proline utilization regulon repressor / proline dehydrogenase / delta 1-pyrroline-5-carboxylate dehydrogenase: putA (NYQ88_14685).
2) (S)-1-Pyrroline-5-carboxylate <=> L-Glutamate 5-semialdehyde. L-Glutamate 5-semialdehyde <=> (S)-1-Pyrroline-5-carboxylate + H2O (R03314). Non-enzymatic.
3) L-Glutamate 5-semialdehyde => L-Glutamate. L-Glutamate 5-semialdehyde + NADP+ + H2O <=> L-Glutamate + NADPH + H+ (R13148, EC 1.2.1.88). Catalysed by RHH-type transcriptional regulator, proline utilization regulon repressor / proline dehydrogenase / delta 1-pyrroline-5-carboxylate dehydrogenase: putA.

[Further reactions]
  L-Glutamate 5-semialdehyde => L-Glutamate. L-Glutamate 5-semialdehyde + NAD+ + H2O <=> L-Glutamate + NADH + H+ (R00245, EC 1.2.1.88). Catalysed by RHH-type transcriptional regulator, proline utilization regulon repressor / proline dehydrogenase / delta 1-pyrroline-5-carboxylate dehydrogenase: putA.
  (S)-1-Pyrroline-5-carboxylate => L-Glutamate. (S)-1-Pyrroline-5-carboxylate + NAD+ + 2 H2O <=> L-Glutamate + NADH + H+ (R00707, EC 1.2.1.88). Catalysed by RHH-type transcriptional regulator, proline utilization regulon repressor / proline dehydrogenase / delta 1-pyrroline-5-carboxylate dehydrogenase: putA.
  L-4-Hydroxyglutamate semialdehyde => L-erythro-4-Hydroxyglutamate. L-erythro-4-Hydroxyglutamate + NADH + H+ <=> L-4-Hydroxyglutamate semialdehyde + NAD+ + H2O (R05051, EC 1.2.1.88). Catalysed by RHH-type transcriptional regulator, proline utilization regulon repressor / proline dehydrogenase / delta 1-pyrroline-5-carboxylate dehydrogenase: putA.
  L-1-Pyrroline-3-hydroxy-5-carboxylate => L-erythro-4-Hydroxyglutamate. L-1-Pyrroline-3-hydroxy-5-carboxylate + NAD+ + 2 H2O <=> L-erythro-4-Hydroxyglutamate + NADH + H+ (R04444, EC 1.2.1.88). Catalysed by RHH-type transcriptional regulator, proline utilization regulon repressor / proline dehydrogenase / delta 1-pyrroline-5-carboxylate dehydrogenase: putA.
  L-1-Pyrroline-3-hydroxy-5-carboxylate => L-erythro-4-Hydroxyglutamate. L-1-Pyrroline-3-hydroxy-5-carboxylate + NADP+ + 2 H2O <=> L-erythro-4-Hydroxyglutamate + NADPH + H+ (R04445, EC 1.2.1.88). Catalysed by RHH-type transcriptional regulator, proline utilization regulon repressor / proline dehydrogenase / delta 1-pyrroline-5-carboxylate dehydrogenase: putA.

This pathway is Arginine and proline metabolism - Devosia sp. SD17-2.
KEGG pathway devs00330
Class: Metabolism > Amino acid metabolism

[Modules complete in this genome]
  Proline degradation, proline => glutamate (M00970)
